GCA_013009555.1 (dienerlab/2026_strain_course): muropeptide degradation
Organism: an organism or community that the file does not name
12 reactions and 2 genes.

- H2O + Cys-Gly → Glycine + L-Cysteine in the cytosol. L-cysteinylglycine dipeptidase (EC 3.4.13.18), encoded by CP046176_1_1050 or CP046176_1_661.
- H2O + Carnosine ⇌ beta-Alanine + L-Histidine in the cytosol. Nalpha-(beta-alanyl)-L-histidine hydrolase (EC 3.4.13.18), encoded by CP046176_1_1050 or CP046176_1_661.
- H2O + Homocarnosine ⇌ GABA + L-Histidine in the cytosol. alpha-Aminobutyryl histidine hydrolase (EC 3.4.13.18), encoded by CP046176_1_1050 or CP046176_1_661.
- H2O + L-alanine-L-glutamate ⇌ L-Glutamate + L-Alanine in the cytosol. L-alanyl-gamma-L-glutamate peptidase (EC 3.4.13.18), encoded by CP046176_1_1050 or CP046176_1_661.
- H2O + ala-L-asp-L → L-Aspartate + L-Alanine in the cytosol. aminopeptidase (EC 3.4.13.18), encoded by CP046176_1_1050 or CP046176_1_661.
- H2O + Gly-Met → L-Methionine + Glycine in the cytosol. aminopeptidase (EC 3.4.13.18), encoded by CP046176_1_1050 or CP046176_1_661.
- H2O + gly-asp-L → L-Aspartate + Glycine in the cytosol. aminopeptidase (EC 3.4.13.18), encoded by CP046176_1_1050 or CP046176_1_661.
- H2O + Ala-Gln → L-Glutamine + L-Alanine in the cytosol. aminopeptidase (EC 3.4.13.18), encoded by CP046176_1_1050 or CP046176_1_661.
- H2O + L-alanylglycine → L-Alanine + Glycine in the cytosol. aminopeptidase (EC 3.4.13.18), encoded by CP046176_1_1050 or CP046176_1_661.
- H2O + Ala-His → L-Alanine + L-Histidine in the cytosol. aminopeptidase (EC 3.4.13.18), encoded by CP046176_1_1050 or CP046176_1_661.
- H2O + Ala-Leu → L-Alanine + L-Leucine in the cytosol. aminopeptidase (EC 3.4.13.18), encoded by CP046176_1_1050 or CP046176_1_661.
- H2O + Gly-Gln → L-Glutamine + Glycine in the cytosol. aminopeptidase (EC 3.4.13.18), encoded by CP046176_1_1050 or CP046176_1_661.

Genes: CP046176_1_1050, CP046176_1_661